CL_bin_4_pep (JianfengLiu1/Biohydrogen_GEMs_iMeta): Transport, extracellular
Organism: an organism or community that the file does not name
24 reactions and 13 genes.
The model file names no subsystems; reactions are grouped by the subsystem or pathway that their identifiers have in BiGG, VMH, KEGG or MetaCyc, so a group may be only a fragment of its pathway.

1. Acetaldehyde reversible transport
   Acetaldehyde [extracellular space] ⇌ Acetaldehyde [cytosol]
   Genes: none (spontaneous)

2. N-acetylneuraminate proton symport
   N-Acetylneuraminate [extracellular space] + H+ [extracellular space] → N-Acetylneuraminate [cytosol] + H+ [cytosol]
   Genes: CL_bin_4_GM002050

3. Benzoate transport (diffusion)
   Benzoate [extracellular space] ⇌ Benzoate [cytosol]
   Genes: none (spontaneous)

4. CO2 transporter via diffusion
   CO2 [extracellular space] ⇌ CO2 [cytosol]
   Genes: none (spontaneous)

5. Deoxyribose transport via ABC system
   ATP [cytosol] + Deoxyribose [extracellular space] + H2O [cytosol] → ADP [cytosol] + Deoxyribose [cytosol] + H+ [cytosol] + Phosphate [cytosol]
   Genes: CL_bin_4_GM001069

6. Iron  II  transport
   Fe2+ [extracellular space] → Fe2+ [cytosol]
   Genes: CL_bin_4_GM000209 or CL_bin_4_GM001278 or CL_bin_4_GM001449 or CL_bin_4_GM001663

7. Guanine transport
   Guanine [extracellular space] ⇌ Guanine [cytosol]
   Genes: CL_bin_4_GM001010

8. Guanine reversible transport via proton symport
   Guanine [extracellular space] + H+ [extracellular space] → Guanine [cytosol] + H+ [cytosol]
   Genes: CL_bin_4_GM000188

9. H2O transport via diffusion
   H2O [extracellular space] ⇌ H2O [cytosol]
   Genes: none (spontaneous)

10. Hypoxanthine reversible transport via proton symport
   H+ [extracellular space] + Hypoxanthine [extracellular space] → H+ [cytosol] + Hypoxanthine [cytosol]
   Genes: CL_bin_4_GM000188

11. Maltose transport in via proton symport
   H+ [extracellular space] + Maltose [extracellular space] → H+ [cytosol] + Maltose [cytosol]
   Genes: CL_bin_4_GM002050

12. D mannose transport in via proton symport
   H+ [extracellular space] + D-Mannose [extracellular space] → H+ [cytosol] + D-Mannose [cytosol]
   Genes: CL_bin_4_GM002050

13. Nicotinic acid transport
   Nicotinate [extracellular space] ⇌ Nicotinate [cytosol]
   Genes: CL_bin_4_GM001425

14. Sodium proton antiporter  HNA is 11
   H+ [extracellular space] + Sodium [cytosol] → H+ [cytosol] + Sodium [extracellular space]
   Genes: CL_bin_4_GM000836

15. Phosphate reversible transport via symport
   H+ [extracellular space] + Phosphate [extracellular space] → H+ [cytosol] + Phosphate [cytosol]
   Genes: CL_bin_4_GM001319

16. L proline reversible transport via proton symport
   H+ [extracellular space] + L-Proline [extracellular space] → H+ [cytosol] + L-Proline [cytosol]
   Genes: CL_bin_4_GM002010

17. Na+/Proline-L symporter
   Sodium [extracellular space] + L-Proline [extracellular space] → Sodium [cytosol] + L-Proline [cytosol]
   Genes: CL_bin_4_GM002010

18. Spermidine transport in via proton antiport
   H+ [extracellular space] + Spermidine [cytosol] → H+ [cytosol] + Spermidine [extracellular space]

19. Thymine reversible transport via facilated diffusion
   Thymine [extracellular space] ⇌ Thymine [cytosol]
   Genes: CL_bin_4_GM001010

20. Uracil transport via facilated diffusion
   Uracil [extracellular space] ⇌ Uracil [cytosol]
   Genes: CL_bin_4_GM000212 or CL_bin_4_GM001010

Boundary reactions, cytosol, both ways: 2 methylbutyraldehyde; Glycerol; 4-Aminobutanal.

Boundary reactions, extracellular space, both ways: Glycolaldehyde.